Arginine and proline metabolism in Mycobacterium abscessus 3A 0930 R
Subsystem of AGORA2 Mycobacterium abscessus 3A 0930 R, a genome-scale metabolic model of Mycobacterium abscessus 3A 0930 R, version 2.01. It holds 23 reactions and 30 genes.
Reactions are grouped by the subsystem they have in other AGORA2 strains.

1. 5-deoxyadenosine nuclosidase
   5-Deoxyadenosine + Water -> 5-deoxyribose + Adenine  (cytoplasm)

2. acetylglutamate kinase, EC 2.7.2.8
   N-acetyl-L-glutamate(2-) + ATP -> N-acetyl-L-gamma-glutamyl phosphate(3-) + ADP  (cytoplasm)
   Genes: 1001720.3.2382_19_1.peg

3. Trans-aconitate methyltransferase, EC 2.1.1.144
   trans-Aconitate + S-Adenosyl-L-methionine -> E-3-carboxy-2-pentenedioate 6-methyl ester + S-Adenosyl-L-homocysteine  (cytoplasm)
   Genes: HJ98_RS11435

4. acetylornithine transaminase, EC 2.6.1.11
   N(2)-acetyl-L-ornithine + 2-Oxoglutarate <-> 2-acetamido-5-oxopentanoate + L-glutamate  (cytoplasm)
   Genes: 1001720.3.2381_7.peg

5. glutamate 5-kinase, EC 2.7.2.11
   ATP + L-glutamate -> ADP + L-Glutamate 5-phosphate  (cytoplasm)
   Genes: 1001720.3.1741.peg

6. Glutamate-5-semialdehyde dehydrogenase, reversible, EC 1.2.1.41
   L-Glutamate 5-phosphate + proton + Nicotinamide adenine dinucleotide phosphate - reduced <-> L-Glutamate 5-semialdehyde + Nicotinamide adenine dinucleotide phosphate + hydrogenphosphate  (cytoplasm)
   Genes: 1001720.3.1746.peg

7. allophanate hydrolase, EC 3.5.1.54
   Allophanate + Water + 3 proton -> 2 Carbon dioxide + 2 Ammonium  (cytoplasm)
   Genes: HJ98_RS17525 or (HJ98_RS03405 and HJ98_RS03400)

8. amidase, EC 3.5.1.4
   4-Guanidinobutanamide + Water -> 4-Guanidinobutanoate + Ammonium  (cytoplasm)
   Genes: HJ98_RS11570 or HJ98_RS13095

9. amidase, EC 3.5.1.4
   Water + 2-Phenylacetamide -> Ammonium + phenylacetate  (cytoplasm)
   Genes: HJ98_RS13095 or HJ98_RS11570

10. amidase, EC 3.5.1.4
   Acetamide + Water -> Acetate + Ammonium  (cytoplasm)
   Genes: HJ98_RS11570 or HJ98_RS13095

11. amidase, EC 3.5.1.4
   Acrylamide + Water -> acrylate + Ammonium  (cytoplasm)
   Genes: HJ98_RS13095 or HJ98_RS11570

12. Arginine deiminase, EC 3.5.3.6
   L-arginine + Water -> L-citrulline + Ammonium  (cytoplasm)
   Genes: HJ98_RS20090

13. arginine decarboxylase, EC 4.1.1.19
   L-arginine + proton -> agmatinium(2+) + Carbon dioxide  (cytoplasm)
   Genes: HJ98_RS13190

14. Agmantine deiminase, EC 3.5.3.12
   agmatinium(2+) + Water -> N-Carbamoylputrescine + Ammonium  (cytoplasm)
   Genes: HJ98_RS13100 or HJ98_RS22690 or HJ98_RS15580

15. L-Erythro-4-Hydroxyglutamate:2-Oxoglutarate Aminotransferase, EC 2.6.1.1
   2-Oxoglutarate + erythro-4-hydroxy-L-glutamate(1-) -> 4-hydroxy-2-oxoglutarate(2-) + L-glutamate  (cytoplasm)
   Genes: HJ98_RS07670 or HJ98_RS08645 or HJ98_RS25065 or HJ98_RS21425

16. 5-Methylthioadenosine Phosphorylase, EC 2.4.2.28
   5-Methylthioadenosine + hydrogenphosphate -> 5-Methylthio-5-deoxy-D-ribose 1-phosphate + Adenine  (cytoplasm)
   Genes: HJ98_RS05565

17. 5-methylthioribose kinase, EC 2.7.1.100
   5-Methylthio-D-ribose + ATP -> 5-Methylthio-5-deoxy-D-ribose 1-phosphate + ADP + proton  (cytoplasm)
   Genes: HJ98_RS24360

18. ornithine transaminase, EC 2.6.1.13
   2-Oxoglutarate + Ornithine -> L-Glutamate 5-semialdehyde + L-glutamate  (cytoplasm)
   Genes: HJ98_RS06165

19. L-ProlineNADP+ 5-oxidoreductase, EC 1.5.1.2
   Nicotinamide adenine dinucleotide phosphate + L-proline <-> 1-Pyrroline-5-carboxylate + 2 proton + Nicotinamide adenine dinucleotide phosphate - reduced  (cytoplasm)
   Genes: HJ98_RS05320

20. L-ProlineNAD+ 5-Oxidoreductase, EC 1.5.1.2, 1.5.99.8
   Nicotinamide adenine dinucleotide + L-proline -> 1-Pyrroline-5-carboxylate + 2 proton + Nicotinamide adenine dinucleotide - reduced  (cytoplasm)
   Genes: HJ98_RS05320

21. Proline Dehydrogenase, EC 1.5.-.-, 1.5.99.8
   Flavin adenine dinucleotide oxidized + L-proline -> 1-Pyrroline-5-carboxylate + Flavin adenine dinucleotide reduced + proton  (cytoplasm)
   Genes: HJ98_RS19060

22. Proline dehydrogenase (trans-4-Hydroxy-L-proline), EC 1.5.99.8
   trans-4-hydroxy-L-proline + Flavin adenine dinucleotide oxidized <-> L-1-Pyrroline-3-hydroxy-5-carboxylate + Flavin adenine dinucleotide reduced + proton  (cytoplasm)
   Genes: HJ98_RS19060

23. urease, EC 3.5.1.5
   Water + 2 proton + Urea -> Carbon dioxide + 2 Ammonium  (cytoplasm)
   Genes: (HJ98_RS13665 and HJ98_RS13670 and HJ98_RS13660) or (unknown gene and HJ98_RS13650 and HJ98_RS13655 and HJ98_RS13645)